Path2Models BMID000000141666: Biotin metabolism
Organism: Acetobacter pasteurianus IFO 3283-01-42C
17 reactions and 15 genes.
The model assigns no subsystems; reactions are grouped by the KEGG pathway of their KEGG reaction, so a group may be only a fragment of its pathway. Arrows are two-way because the pipeline did not curate directions.

1. Biotinyl-5'-AMP:apo-[carboxylase] ligase (AMP-forming), EC 6.3.4.10, 6.3.4.11, 6.3.4.15, 6.3.4.9
   H(+) + AMP + Holo-[carboxylase] <=> biotinyl-5'-AMP + Apo-[carboxylase]  (intracellular)
   Genes: APA42C_16300

2. biotin:CoA ligase (AMP-forming), EC 6.2.1.11, 6.3.4.10, 6.3.4.11, 6.3.4.15, 6.3.4.9
   H(+) + ATP + biotin <=> diphosphate(3-) + biotinyl-5'-AMP  (intracellular)
   Genes: APA42C_16300

3. 6-Carboxyhyxanoate:CoA ligase (AMP-forming), EC 6.2.1.14
   diphosphate(3-) + AMP + pimeloyl-CoA(5-) <=> CoA + pimelate(2-) + ATP  (intracellular)
   Genes: MetaCyc_GI0T_1093_MONOMER

4. dethiobiotin:sulfur sulfurtransferase, EC 2.8.1.6
   2 H(+) + dethiobiotin(1-) + 2 S-adenosyl-L-methionine + 2 e(-) + a sulfur acceptor <=> biotin + 2 5'-deoxyadenosine + 2 L-methionine zwitterion  (intracellular)
   Genes: APA42C_11590

5. 7,8-Diaminononanoate:carbon-dioxide cyclo-ligase, EC 6.3.3.3
   3 H(+) + dethiobiotin(1-) + ADP + phosphate <=> 7,8-diaminononanoate cation + CO(2) + ATP  (intracellular)
   Genes: APA42C_10930 or MetaCyc_GI0T_1095_MONOMER

6. 6-Carboxyhexanoyl-CoA:L-alanine C-carboxyhexanoyltransferase (decarboxylating), EC 2.3.1.47
   H(+) + L-alanine zwitterion + pimeloyl-CoA(5-) <=> 8-amino-7-oxononanoic acid zwitterion + CoA + CO(2)  (intracellular)
   Genes: APA42C_10910 or APA42C_16060 or MetaCyc_GI0T_1093_MONOMER

7. S-Adenosyl-L-methionine:8-amino-7-oxononanoate aminotransferase, EC 2.6.1.62
   8-amino-7-oxononanoic acid zwitterion + S-adenosyl-L-methionine <=> 7,8-diaminononanoate cation + S-adenosyl-4-methylthio-2-oxobutanoate  (intracellular)
   Genes: APA42C_10900 or MetaCyc_GI0T_1092_MONOMER

8. RXN-11484.c, EC 2.3.1.47
   8-amino-7-oxononanoic acid zwitterion + CO(2) + holo-[acyl-carrier protein] <=> Pimelyl-[acyl-carrier protein] + L-alanine zwitterion  (intracellular)
   Genes: APA42C_10910 or APA42C_16060

9. pimelyl-[acyl-carrier protein] methyl ester hydrolase, EC 3.1.1.85
   Pimelyl-[acyl-carrier protein] + methanol <=> Pimelyl-[acyl-carrier protein] methyl ester + H2O  (intracellular)
   Genes: APA42C_10920

10. pimelyl-[acyl-carrier protein]-methyl-ester:NADP+ oxidoreductase, EC 1.3.1.10
   H(+) + NADPH + Enoylpimeloyl-[acp] methyl ester <=> Pimelyl-[acyl-carrier protein] methyl ester + NADP(+)  (intracellular)
   Genes: APA42C_11520

11. 3-hydroxyglutaryl-[acp]-methyl-ester:NADP+ oxidoreductase, EC 1.1.1.100
   H(+) + NADPH + 3-Ketoglutaryl-[acp] methyl ester <=> NADP(+) + 3-Hydroxyglutaryl-[acp] methyl ester  (intracellular)
   Genes: APA42C_11750 or APA42C_22030

12. 3-hydroxyglutaryl-[acp]-methyl-ester hydro-lyase, EC 4.2.1.59
   H2O + Enoylglutaryl-[acp] methyl ester <=> 3-Hydroxyglutaryl-[acp] methyl ester  (intracellular)
   Genes: APA42C_06590

13. glutaryl-[acp]-methyl-ester:NADP+ oxidoreductase, EC 1.3.1.10
   H(+) + NADPH + Enoylglutaryl-[acp] methyl ester <=> NADP(+) + Glutaryl-[acp] methyl ester  (intracellular)
   Genes: APA42C_11520

14. glutaryl-[acp]-methyl-ester:malonyl-[acyl-carrier protein] C-acyltransferase (decarboxylating), EC 2.3.1.179, 2.3.1.41
   CO(2) + holo-[acyl-carrier protein] + 3-Ketopimeloyl-[acp] methyl ester <=> carboxyacetyl-[acyl-carrier protein] + Glutaryl-[acp] methyl ester  (intracellular)
   Genes: APA42C_11730

15. malonyl-[acyl-carrier protein]-methyl-ester:malonyl-[acyl-carrier protein] C-acyltransferase, EC 2.3.1.179, 2.3.1.41
   CO(2) + holo-[acyl-carrier protein] + 3-Ketoglutaryl-[acp] methyl ester <=> carboxyacetyl-[acyl-carrier protein] + Malonyl-[acp] methyl ester  (intracellular)
   Genes: APA42C_11730

16. 3-hydroxypimeloyl-[acp]-methyl-ester:NADP+ oxidoreductase, EC 1.1.1.100
   H(+) + NADPH + 3-Ketopimeloyl-[acp] methyl ester <=> NADP(+) + 3-Hydroxypimeloyl-[acp] methyl ester  (intracellular)
   Genes: APA42C_11750 or APA42C_22030

17. 3-hydroxypimeloyl-[acp]-methyl-ester hydro-lyase, EC 4.2.1.59
   H2O + Enoylpimeloyl-[acp] methyl ester <=> 3-Hydroxypimeloyl-[acp] methyl ester  (intracellular)
   Genes: APA42C_06590

Genes: APA42C_16300, APA42C_11590, APA42C_10930, MetaCyc_GI0T_1095_MONOMER, APA42C_10900, MetaCyc_GI0T_1092_MONOMER, APA42C_10910, APA42C_16060, MetaCyc_GI0T_1093_MONOMER, APA42C_10920, APA42C_11750, APA42C_22030, APA42C_06590, APA42C_11520, APA42C_11730